One subsystem of Puniya2021 - Naive CD4+ T cell metabolic model (tkn-tub/bioelectrodynamics), a genome-scale metabolic model of Homo sapiens: 33 reactions and 46 genes.

- Galactosyl Glucosyl Ceramide + H2O → D-Galactose + D-Glucosyl-N-Acylsphingosine in the extracellular. Beta-Galactosidase, Plasma Membrane, encoded by GLB1.
- N-Acylsphingosine [extracellular] ⇌ N-Acylsphingosine [cytoplasm]. Ceramide Diffusion, no gene assigned.
- CoA + N-Acylsphingosine + H+ → Acyl Coenzyme A-Ld-Sm-Pool + Sphingosine in the cytoplasm. Sphingosine N-Acyltransferase (EC 2.3.1.24), encoded by CERS4 or CERS5 or CERS2 or CERS3 or CERS6 or CERS1. PMID 17713573, 1317856, 9655376.
- Acyl Coenzyme A-Ld-Sm-Pool + Sphinganine → CoA + Dihydroceramide + H+ in the cytoplasm. Sphingosine N-Acyltransferase (EC 2.3.1.24), encoded by CERS4 or CERS5 or CERS2 or CERS3 or CERS6 or CERS1. PMID 16793762, 16100120, 18165233, 1317856, 9655376.
- Dihydroceramide + NADP+ → N-Acylsphingosine + H+ + NADPH in the cytoplasm. Dihydroceramide Desaturase, encoded by DEGS1 or DEGS2. PMID 9188692.
- N-Acylsphingosine + Uridine-5'-Diphosphate-Glucose → D-Glucosyl-N-Acylsphingosine + H+ + Uridine Diphosphate in the cytoplasm. Ceramide Glucosyltransferase (EC 2.4.1.80), encoded by UGCG. PMID 10856719.
- D-Glucosyl-N-Acylsphingosine + H2O → N-Acylsphingosine + D-Glucose in the cytoplasm. Glucosylceramidase (EC 3.2.1.45), encoded by GBA1. PMID 15982918.
- N-Acylsphingosine + Phosphatidylcholine → Diglyceride + Sphingomyelin in the cytoplasm. Sphingomyelin Synthase (Homo Sapiens) (EC 3.2.1.18), encoded by SGMS1. PMID 14685263.
- H2O + Sphingomyelin → Choline Phosphate + N-Acylsphingosine + H+ in the cytoplasm. Sphingomyelin Phosphodiesterase (EC 3.1.4.12), encoded by SMPD3 or SMPD2 or SMPD4 or SMPD1 or ENPP7. PMID 10823942, 12885774, 37279.
- Phosphodimethylethanolamine + S-Adenosyl-L-Methionine ⇌ S-Adenosyl-L-Homocysteine + Choline Phosphate in the cytoplasm. S-Adenosyl-L-Methionine:Phosphodimethylethanolamine N-Methyltransferase (EC 2.1.1.103), no gene assigned. PMID 2403362.
- N-Methylethanolaminium Phosphate + S-Adenosyl-L-Methionine ⇌ Phosphodimethylethanolamine + S-Adenosyl-L-Homocysteine + 2 H+ in the cytoplasm. S-Adenosyl-L-Methionine:Methylethanolamine Phosphate N-Methyltransferase (EC 2.1.1.103), no gene assigned. PMID 2403362.
- H2O + Sphingomyelin → R Total + Sphingosylphosphorylcholine in the cytoplasm. Sphingomyelin Deacylase, no gene assigned. PMID 12069827.
- Dihydroceramide + FAD → N-Acylsphingosine + FADH2 in the cytoplasm. Dihydroceramide Desaturase, encoded by DEGS1 or DEGS2. PMID 9188692.
- Dihydroceramide + H2O + H+ ⇌ Fatty-Acid-Ld-Sm-Pool + Sphinganine in the cytoplasm. Ceramidase (EC 3.5.1.23), encoded by ACER3 or ASAH1 or ACER1 or ACER2 or ASAH2. PMID 12133002, 4475632, 5810070.
- R Total Coenzyme A + Sphinganine → CoA + Dihydroceramide + H+ in the cytoplasm. Dihydrosphingosine N-Acyltransferase (EC 4.1.1.33), no gene assigned. CoA transfer not explicitly in rxn (accounted for in Rtotal rxn -> ARTF) NJ
- Dihydroceramide + H+ + NADH + Oxygen → N-Acylsphingosine + 2 H2O + NAD+ in the cytoplasm. RE2675, no gene assigned.
- H2O + Trihexosyl Ceramide → D-Galactose + Galactosyl Glucosyl Ceramide in the lysosome. Alpha-Galactosidase, Lysosomal, encoded by GLA and PSAP.
- Galactosyl Glucosyl Ceramide + H2O → D-Galactose + D-Glucosyl-N-Acylsphingosine in the lysosome. Beta-Galactosidase (EC 3.2.1.23), encoded by (CTSA and GLB1 and GALNS and NEU1) or (CTSA and GLB1).
- D-Glucosyl-N-Acylsphingosine + H2O → N-Acylsphingosine + D-Glucose in the lysosome. Glucosylceramidase (EC 3.2.1.45), encoded by GBA1.
- N-Acylsphingosine + H2O → R Total + Sphingosine in the lysosome. N-Acylsphingosine Amidohydrolase (EC 3.5.1.23), encoded by ASAH1. PMID 8955159.
- Digalactosylceramide + H2O → D-Galactose + D-Galactosyl-N-Acylsphingosine in the lysosome. Galactosidase, Alpha (EC 3.2.1.22), encoded by GLA.
- D-Galactosyl-N-Acylsphingosine + H2O → N-Acylsphingosine + D-Galactose in the lysosome. Galactocerebrosidase (EC 3.2.1.46), encoded by GALC. PMID 7601472.
- Ceramide 1-Phosphate + H2O → N-Acylsphingosine + Orthophosphate in the cytoplasm. Phosphatidate Phosphatase (EC 3.1.3.4), encoded by PLPP1 or LPIN2 or PLPPR2 or PLPPR4 or PLPPR3 or LPIN3 or LPIN1 or PLPP2 or PLPP5 or PLPP3 or PLPP4. PMID 8403799.
- H2O + Sphingosine 1-Phosphate → Orthophosphate + Sphingosine in the cytoplasm. Phosphatidate Phosphatase (EC 3.1.3.4), encoded by PLPP1 or LPIN2 or LPIN1 or LPIN3 or PLPP2 or PLPP3. PMID 9705349.
- H2O + Sphingosine 1-Phosphate → Orthophosphate + Sphingosine in the extracellular. Phosphatidate Phosphatase (EC 3.1.3.4), encoded by PLPP1. PMID 9705349.
- Sphingosine 1-Phosphate → Hexadecenal + Ethanolamine Phosphate in the cytoplasm. Sphinganine-1-Phosphate Palmitaldehyde-Lyase Sphingolipid Metabolism (EC 4.1.2.27), encoded by SGPL1.
- Hexadecenal + H+ + NADPH → Hexadecanal + NADP+ in the cytoplasm. Hexadecanal:NADP+ Delta2-Oxidoreductase (EC 1.3.1.27), no gene assigned.
- H2O + (2S,3R)-2-Azaniumyl-3-Hydroxyoctadecyl Phosphate → Orthophosphate + Sphinganine in the cytoplasm. 3-Sn-Phosphatidate Phosphohydrolase Sphingolipid Metabolism (EC 3.1.3.4), encoded by PLPP1 or SGPP1 or PLPP2 or PLPP3 or SGPP2. PMID 7575445.
- H2O + (2S,3R)-2-Azaniumyl-3-Hydroxyoctadecyl Phosphate → Orthophosphate + Sphinganine in the endoplasmic_reticulum. Sphingoid Base-Phosphate Phosphatase (Sphinganine 1-Phosphatase), Endoplasmic Reticulum (EC 3.1.6.4), encoded by SGPP1. PMID 12815058.
- H2O + Sphingosine 1-Phosphate → Orthophosphate + Sphingosine in the endoplasmic_reticulum. Sphingoid Base-Phosphate Phosphatase (Sphinganine 1-Phosphatase), Endoplasmic Reticulum (EC 3.1.6.4), encoded by SGPP1. PMID 12815058.
- H+ + Palmitoyl Coenzyme A (N-C16:0 Coenzyme A) + L-Serine → (2S)-1-Hydroxy-3-Oxooctadecan-2-Aminium + CO2 + CoA in the cytoplasm. Serine C-Palmitoyltransferase (EC 2.3.1.50), encoded by SPTLC1 and SPTLC2 and SPTLC3.
- (2S)-1-Hydroxy-3-Oxooctadecan-2-Aminium + H+ + NADPH → NADP+ + Sphinganine in the cytoplasm. 3-Dehydrosphinganine Reductase (EC 1.1.1.102), encoded by KDSR.
- H2O + Sphingosine 1-Phosphate → Ethanolamine Phosphate + H+ + Hexadecanoate (N-C16:0) in the endoplasmic_reticulum. Sphingosine-1-Phosphate Lyase (EC 4.1.2.27), encoded by SGPL1. SGPL1 gene as per GeneCards states that hexadecanal is produced - the only way to do this and to maintain charge balance would be to have H2 gas as substrate - remarkably implausible. Due to lack of information to indicate otherwise, added water to breakdown components into ethamp and palmitate NJ

Subsystem: Sphingolipid metabolism